AGORA2 Cutibacterium acnes 266: N-glycan degradation
Organism: Cutibacterium acnes 266
5 reactions and 6 genes.

- beta-D-Mannoside + H2O <=> D-Mannose + ROH in the cytosol. beta-D-mannoside mannohydrolase, encoded by PAZ_RS05135 or WP_002515559.1.
- D-Glucoside + H2O <=> D-glucose + ROH in the cytosol. D-Glucoside glucohydrolase (EC 3.2.1.20, 3.2.1.22), encoded by WP_002515559.1 or PAZ_RS05135.
- D-galactopyranose 1-phosphate + H2O <=> L-Galactose + phosphate in the cytosol. beta-L-galactose-1-phosphate phosphohydrolase, encoded by WP_032497236.1.
- D-Fuconate <=> 2-Dehydro-3-deoxy-D-fuconate + H2O in the cytosol. D-Fuconate hydro-lyase, encoded by WP_002518528.1.
- ganglioside GM1 + H2O <=> N-Acetyl-D-galactosaminyl-1,4-beta-N-acetylneuraminyl-2,3-alpha-D- galactosyl-1,4-beta-D-glucosylceramide + D-Galactose in the cytosol. D-Galactosyl-N-acetyl-D-galactosaminyl-(N-acetylneuraminyl)-D- galactosyl-D-glucosylceramide galactohydrolase, encoded by WP_014598615.1 or PAZ_RS08435.